AGORA 1.03 Streptococcus infantarius subsp. infantarius ATCC BAA-102, a genome-scale metabolic model of Streptococcus infantarius subsp. infantarius ATCC BAA-102: subsystems with one or two reactions

Benzoate degradation
- 2-Hydroxymuconate <-> 4-Oxalocrotonate in the cytosol. 4-oxalocrotonate tautomerase, encoded by 471872.6.peg.981.

Tropane, piperidine and pyridine alkaloid biosynthesis
- L-allysine -> H2O + H+ + 1-piperideine-6-carboxylate in the cytosol. 2-Aminoadipate 6-semialdehyde (EC 1.2.1.31, 1.4.1.18), no gene assigned.

Fatty acid oxidation
- acyl carrier protein + Acetyl-CoA <-> Acetyl-ACP + CoA in the cytosol. Acetyl Coenzyme A Acp Transacylase (EC 2.3.1.-, 2.3.1.179, 2.3.1.180), encoded by 471872.6.peg.125 and 471872.6.peg.130.
- acyl carrier protein + Malonyl-CoA <-> CoA + Malonyl-[acyl-carrier protein] in the cytosol. Malonyl Coenzyme A-Acp Transacylase (EC 2.3.1.-, 2.3.1.0, 2.3.1.39), encoded by 471872.6.peg.128.

beta-Alanine metabolism
- L-aspartate(1-) + H+ -> beta-alanine + CO2 in the cytosol. Aspartate 1-Decarboxylase (EC 4.1.1.11, 4.1.1.15), encoded by 471872.6.peg.666.

Biotin metabolism
- Biotinyl-5-AMP + Diphosphate -> ATP + Biotin + H+ in the cytosol. biotin-[acetyl-CoA-carboxylase] ligase, irreversible, encoded by 471872.6.peg.1210.
- Holocarboxylase (biotin covalent bound to Lys residue of apoC) + ATP + Bicarbonate -> ADP + Carboxybiotin-carboxyl-carrier protein + H+ + phosphate in the cytosol. biotin-carboxyl-carrier-protein:carbon-dioxide ligase (ADP-forming), encoded by 471872.6.peg.1210 and 471872.6.peg.131 and 471872.6.peg.133.

Aminobenzoate degradation
- Benzamide + H2O -> benzoate + Ammonium in the cytosol. Acylamide aminohydrolase, encoded by 471872.6.peg.1175.

Nitrogen metabolism
- Carbamate + 2 H+ <-> CO2 + Ammonium in the cytosol. carbamate hydro-lyase, no gene assigned.

Terpenoid backbone biosynthesis
- 4-(cytidine 5-diphospho)-2-C-methyl-D-erythritol + ATP -> 2-phospho-4-(cytidine 5-diphospho)-2-C-methyl-D-erythritol + ADP + H+ in the cytosol. 4-(cytidine 5-diphospho)-2-C-methyl-D-erythritol kinase (EC 2.7.1.148), encoded by 471872.6.peg.740.
- Glyceraldehyde 3-phosphate + H+ + pyruvate -> CO2 + 1-deoxy-D-xylulose 5-phosphate in the cytosol. 1-deoxy-D-xylulose 5-phosphate synthase (EC 2.2.1.7), encoded by 471872.6.peg.270.

Heme synthesis
- Coproporphyrinogen III + 2 H+ + O2 -> 2 CO2 + 2 H2O + Protoporphyrinogen IX in the cytosol. Coproporphyrinogen Oxidase (O2 Required) (EC 1.3.3.3), encoded by 471872.6.peg.1471.

Nucleotide sugar metabolism
- dTTP + D-Glucose 1-phosphate + H+ -> dTDP-glucose(2-) + Diphosphate in the cytosol. Glucose-1-Phosphate Thymidylyltransferase (EC 2.7.7.24), encoded by 471872.6.peg.1258.
- dTDP-glucose(2-) -> dTDP-4-dehydro-6-deoxy-alpha-D-glucose(2-) + H2O in the cytosol. DTDPglucose 4, 6-Dehydratase (EC 4.2.1.46), encoded by 471872.6.peg.1260.

Lipopolysaccharide biosynthesis
- phosphate + Sucrose <-> D-Fructose + D-Glucose 1-phosphate in the cytosol. Glucosyltransferase IV, reversible, encoded by 471872.6.peg.638.
- dTDP-4-dehydro-6-deoxy-L-mannose(2-) + H+ + NADPH <-> dTDP-L-rhamnose + NADP+ in the cytosol. dTDP-4-dehydrorhamnose reductase, reversible, encoded by 471872.6.peg.1367.

tRNA Charging
- ATP + L-glutamate(1-) + tRNA (Glu) -> AMP + L-Glutamyl-tRNA(Glu) + Diphosphate in the cytosol. Glutamyl-tRNA synthetase (EC 6.1.1, 6.1.1.17, 6.1.1.24), encoded by 471872.6.peg.749.

Miscellaneous
- Hydrogen peroxide + H+ + NADH <-> 2 H2O + NAD+ in the cytosol. NADH peroxidase, encoded by 471872.6.peg.1092.
- CO2 + H2O <-> H+ + Bicarbonate in the cytosol. Carboxylic Acid Dissociation, encoded by 471872.6.peg.746 or 471872.6.peg.882.

Ubiquinone and other terpenoid-quinone biosynthesis
- 2-Octaprenylphenol + H+ + NADPH + O2 -> 2-Octaprenyl-6-hydroxyphenol + H2O + NADP+ in the cytosol. R04987, encoded by 471872.6.peg.1158 or 471872.6.peg.789.

Oxidative phosphorylation
- H2O + Diphosphate -> H+ + 2 phosphate in the cytosol. Inorganic Diphosphatase (EC 3.6.1.1), encoded by 471872.6.peg.1690.

Lipoate metabolism
- ATP + Lipoate <-> lipoyl-AMP(1-) + Diphosphate in the cytosol. RE1944 (EC 2.7.7.63, 6.3.1.20), encoded by 471872.6.peg.1000.

Others
- 5-Hydroxyisourate + H2O <-> (R)-Allantoin + CO2 in the cytosol. RE3351C, no gene assigned.

ROS detoxification
- 2 H+ + 2 superoxide -> Hydrogen peroxide + O2 in the cytosol. Superoxide Dismutase (EC 1.15.1.1), encoded by 471872.6.peg.500.
- Hydrogen peroxide + Reduced thioredoxin -> 2 H2O + Oxidized thioredoxin in the cytosol. hydrogen peroxide reductase (thioredoxin) (EC 1.11.1.15, 1.11.1.16), encoded by 471872.6.peg.896.

Sulfur metabolism
- H+ + NADPH + Oxidized thioredoxin <-> NADP+ + Reduced thioredoxin in the cytosol. Thioredoxin reductase (EC 1.8.1.9), encoded by 471872.6.peg.194 or 471872.6.peg.264.